A KEGG organism pathway
Organism: Pseudomonas sp. KU43P (Prokaryotes > Bacteria > other Gammaproteobacteria > Pseudomonas)
Genes are placed on KEGG's reference pathway by orthology. The organism may not use every step.
Only part of this genome's gene assignments is listed here.

Reaction sequence 1 (genes listed for only part of it)
1) Pyruvate => (S)-2-Acetolactate. (S)-2-Acetolactate + CO2 <=> 2 Pyruvate (R00226, EC 2.2.1.6). Catalysed by acetolactate synthase I/II/III large subunit: KU43P_41520; acetolactate synthase I/III small subunit: ilvH (KU43P_45930).
2) (S)-2-Acetolactate <=> 3-Hydroxy-3-methyl-2-oxobutanoic acid (R05071, EC 1.1.1.86). Catalysed by ketol-acid reductoisomerase: ilvC (KU43P_45920).
3) 3-Hydroxy-3-methyl-2-oxobutanoic acid <=> (R)-2,3-Dihydroxy-3-methylbutanoate. (R)-2,3-Dihydroxy-3-methylbutanoate + NADP+ <=> 3-Hydroxy-3-methyl-2-oxobutanoic acid + NADPH + H+ (R04440, EC 1.1.1.86). Catalysed by ketol-acid reductoisomerase: ilvC.
* Alternative to steps 2-3: (S)-2-Acetolactate => (R)-2,3-Dihydroxy-3-methylbutanoate. (R)-2,3-Dihydroxy-3-methylbutanoate + NADP+ <=> (S)-2-Acetolactate + NADPH + H+ (R04439, EC 1.1.1.86). Catalysed by ketol-acid reductoisomerase: ilvC.
4) (R)-2,3-Dihydroxy-3-methylbutanoate => 3-Methyl-2-oxobutanoic acid. (R)-2,3-Dihydroxy-3-methylbutanoate <=> 3-Methyl-2-oxobutanoic acid + H2O (R04441, EC 4.2.1.9). Catalysed by dihydroxy-acid dehydratase: ilvD (KU43P_02560).
5) 3-Methyl-2-oxobutanoic acid => L-Valine. Reaction R01214.
6) New starting compound: 2-Oxobutanoate => (S)-2-Aceto-2-hydroxybutanoate. Pyruvate + 2-Oxobutanoate <=> (S)-2-Aceto-2-hydroxybutanoate + CO2 (R08648, EC 2.2.1.6). Catalysed by acetolactate synthase I/II/III large subunit: KU43P_41520; acetolactate synthase I/III small subunit: ilvH.
7) (S)-2-Aceto-2-hydroxybutanoate <=> (R)-3-Hydroxy-3-methyl-2-oxopentanoate (R05069, EC 1.1.1.86). Catalysed by ketol-acid reductoisomerase: ilvC.
8) (R)-3-Hydroxy-3-methyl-2-oxopentanoate <=> (R)-2,3-Dihydroxy-3-methylpentanoate. (R)-2,3-Dihydroxy-3-methylpentanoate + NADP+ <=> (R)-3-Hydroxy-3-methyl-2-oxopentanoate + NADPH + H+ (R05068, EC 1.1.1.86). Catalysed by ketol-acid reductoisomerase: ilvC.
9) (R)-2,3-Dihydroxy-3-methylpentanoate => (S)-3-Methyl-2-oxopentanoic acid. (R)-2,3-Dihydroxy-3-methylpentanoate <=> (S)-3-Methyl-2-oxopentanoic acid + H2O (R05070, EC 4.2.1.9). Catalysed by dihydroxy-acid dehydratase: ilvD.
10) (S)-3-Methyl-2-oxopentanoic acid => L-Isoleucine. Reaction R02199.

Reaction sequence 2
1) 3-Methyl-2-oxobutanoic acid + Acetyl-CoA => alpha-Isopropylmalate. alpha-Isopropylmalate + CoA <=> Acetyl-CoA + 3-Methyl-2-oxobutanoic acid + H2O (R01213, EC 2.3.3.13). Catalysed by 2-isopropylmalate synthase: leuA (KU43P_10510).
2) alpha-Isopropylmalate <=> (2R,3S)-3-Isopropylmalate. alpha-Isopropylmalate <=> 2-Isopropylmaleate + H2O (R03968, EC 4.2.1.33). Catalysed by 3-isopropylmalate/(R)-2-methylmalate dehydratase large subunit: leuC (KU43P_38270); 3-isopropylmalate/(R)-2-methylmalate dehydratase small subunit: leuD (KU43P_38260). Then: (2R,3S)-3-Isopropylmalate <=> 2-Isopropylmaleate + H2O (R04001, EC 4.2.1.33). Catalysed by 3-isopropylmalate/(R)-2-methylmalate dehydratase large subunit: leuC; 3-isopropylmalate/(R)-2-methylmalate dehydratase small subunit: leuD.
3) (2R,3S)-3-Isopropylmalate => 4-Methyl-2-oxopentanoate. (2R,3S)-3-Isopropylmalate + NAD+ <=> (2S)-2-Isopropyl-3-oxosuccinate + NADH + H+ (R04426, EC 1.1.1.85). Catalysed by 3-isopropylmalate dehydrogenase: leuB (KU43P_38240). Then: 4-Methyl-2-oxopentanoate + CO2 <=> (2S)-2-Isopropyl-3-oxosuccinate (R01652). Non-enzymatic.

Reaction sequence 3 (genes listed for only part of it)
1) Pyruvate => (R)-2-Methylmalate. Reaction R07399.
2) (R)-2-Methylmalate => 2-Methylmaleate. (R)-2-Methylmalate <=> 2-Methylmaleate + H2O (R03896, EC 4.2.1.35). Catalysed by 3-isopropylmalate/(R)-2-methylmalate dehydratase large subunit: leuC; 3-isopropylmalate/(R)-2-methylmalate dehydratase small subunit: leuD.
3) 2-Methylmaleate => D-erythro-3-Methylmalate. 2-Methylmaleate + H2O <=> D-erythro-3-Methylmalate (R03898, EC 4.2.1.35). Catalysed by 3-isopropylmalate/(R)-2-methylmalate dehydratase large subunit: leuC; 3-isopropylmalate/(R)-2-methylmalate dehydratase small subunit: leuD.
4) D-erythro-3-Methylmalate => 2-Oxobutanoate. 2-Oxobutanoate + CO2 + NADH + H+ <=> D-erythro-3-Methylmalate + NAD+ (R00994, EC 1.1.1.85). Catalysed by 3-isopropylmalate dehydrogenase: leuB.

Further reactions
* L-Threonine => 2-Oxobutanoate. L-Threonine <=> 2-Oxobutanoate + Ammonia (R00996, EC 4.3.1.19). Catalysed by threonine dehydratase: KU43P_07720.
* 3-Methyl-2-oxobutanoic acid => L-Valine. L-Valine + H2O + NAD+ <=> 3-Methyl-2-oxobutanoic acid + Ammonia + NADH + H+ (R01434, EC 1.4.1.9). Catalysed by leucine dehydrogenase: ldh (KU43P_45110).
* (S)-3-Methyl-2-oxopentanoic acid => L-Isoleucine. L-Isoleucine + NAD+ + H2O <=> (S)-3-Methyl-2-oxopentanoic acid + Ammonia + NADH + H+ (R02196, EC 1.4.1.9). Catalysed by leucine dehydrogenase: ldh.
* L-Leucine <=> 4-Methyl-2-oxopentanoate. L-Leucine + H2O + NAD+ <=> 4-Methyl-2-oxopentanoate + Ammonia + NADH + H+ (R01088, EC 1.4.1.9). Catalysed by leucine dehydrogenase: ldh.

Name of this pathway: Valine, leucine and isoleucine biosynthesis - Pseudomonas sp. KU43P
KEGG pathway pskp00290
Class: Metabolism > Amino acid metabolism

Modules complete in this genome
* Valine/isoleucine biosynthesis, pyruvate => valine / 2-oxobutanoate => isoleucine (M00019)
* Isoleucine biosynthesis, threonine => 2-oxobutanoate => isoleucine (M00570)
* Leucine biosynthesis, 2-oxoisovalerate => 2-oxoisocaproate (M00432)
